Cell wall biosynthesis in Enterococcus dispar ATCC 51266
Subsystem of AGORA 1.03 Enterococcus dispar ATCC 51266, a genome-scale metabolic model of Enterococcus dispar ATCC 51266. It holds 66 reactions and 29 genes.

reaction | equation | compartment | EC | gene rule | PMID
R07384 | CMP + 2 H+ + Plasmenylethanolamine <=> 1-Alkenyl-2-acylglycerol + CDP-ethanolamine(1-) | cytosol | - | g.29867.CDS.2097 | -
CDP-glycerol polyglycerophosphate glycerophosphotransferase | N-Acetyl-beta-D-mannosaminyl-1,4-N-acetyl-D- glucosaminyldiphosphoundecaprenol + 45 CDPglycerol <=> 45 CMP + 45 H+ + Prenol-45n teichoic acid | cytosol | - | g.29867.CDS.2230 and (g.29867.CDS.2624 or g.29867.CDS.2311) | -
D-alanine-polyphosphoribitol ligase | 45 D-alanine + 45 ATP + Prenol-45n teichoic acid => 45 AMP + 45 H2O + 45 Diphosphate + Prenol-45n teichoic acid-alanine substituted | cytosol | - | g.29867.CDS.2532 and g.29867.CDS.2282 and g.29867.CDS.2133 and g.29867.CDS.2643 | -
Teichoic acid D-alanine substituted export | Peptidoglycan polymer (n-1 subunits) + Prenol-45n teichoic acid-alanine substituted <=> glycerol teichoic acid (n=45), linked, D-ala substituted + Undecaprenyl phosphate | cytosol | - | g.29867.CDS.107 and g.29867.CDS.207 | -
UDP-N-acetylglucosamine:undecaprenylphosphate N-acetylglucosamine -1-phosphate transferase | UDP-N-acetyl-alpha-D-glucosamine(2-) + Undecaprenyl phosphate => UMP + Undecaprenyl diphospho N-acetyl-glucosamine | cytosol | - | g.29867.CDS.2061 | -
Minor teichoic acid synthesis (n=30) | H2O + 30 UDP-N-acetyl-D-galactosamine(2-) + 30 UDPglucose <=> minor teichoic acid (acetylgalactosamine glucose phosphate, n=30) + 30 UDP + 30 UMP | cytosol | - | unknown gene | -
phospho-N-acetylmuramoyl-pentapeptide-transferase (gamma-glutamate) | UDP-N-acetylmuramoyl-L-alanyl-gamma-D-glutamyl-L-lysyl-D-alanyl-D-alanine + Undecaprenyl phosphate => Undecaprenyl-diphospho-N-acetylmuramoyl-L-alanyl-gamma-D-glutamyl-L-lysyl-D-alanyl-D-alanine + UMP | cytosol | 2.7.8.13 | g.29867.CDS.2097 | -
UDP-N-acetylglucosamine-N-acetylmuramyl-(pentapeptide)pyrophosphoryl-undecaprenol N-acetylglucosamine transferase | Undecaprenyl-diphospho-N-acetylmuramoyl-L-alanyl-gamma-D-glutamyl-L-lysyl-D-alanyl-D-alanine + UDP-N-acetyl-alpha-D-glucosamine(2-) => H+ + Undecaprenyl-diphospho-N-acetylmuramoyl-(N-acetylglucosamine)-L-alanyl-gamma-D-glutamyl-L-lysyl-D-alanyl-D-alanine + UDP | cytosol | 2.4.1.227 | g.29867.CDS.2021 | -
glutamine synthetase (uaaGgla) | ATP + Ammonium + Undecaprenyl-diphospho-N-acetylmuramoyl-(N-acetylglucosamine)-L-alanyl-gamma-D-glutamyl-L-lysyl-D-alanyl-D-alanine => ADP + H+ + phosphate + Undecaprenyl-diphospho-N-acetylmuramoyl-(N-acetylglucosamine)-L-alanyl-D-isoglutaminyl-L-lysyl-D-alanyl-D-alanine | cytosol | 6.3.1.2, 6.3.5.- | g.29867.CDS.2490 | -
phospho-N-acetylmuramoyl-pentapeptide-transferase (meso-2,6-diaminopimelate) | Undecaprenyl phosphate + UDP-N-acetylmuramoyl-L-alanyl-D-glutamyl-meso-2,6-diaminopimeloyl-D-alanyl-D-alanine => Undecaprenyl-diphospho-N-acetylmuramoyl-L-alanyl-D-glutamyl-meso-2,6-diaminopimeloyl-D-alanyl-D-alanine + UMP | cytosol | 2.7.8.13 | g.29867.CDS.2097 | -
UDP-N-acetylglucosamine-N-acetylmuramyl-(pentapeptide)pyrophosphoryl-undecaprenol N-acetylglucosamine transferase | UDP-N-acetyl-alpha-D-glucosamine(2-) + Undecaprenyl-diphospho-N-acetylmuramoyl-L-alanyl-D-glutamyl-meso-2,6-diaminopimeloyl-D-alanyl-D-alanine => H+ + Undecaprenyl-diphospho-N-acetylmuramoyl-(N-acetylglucosamine)-L-ala-D-glu-meso-2,6-diaminopimeloyl-D-ala-D-ala + UDP | cytosol | 2.4.1.227 | g.29867.CDS.2021 | -
glutamine synthetase (uaagmda) | ATP + Ammonium + Undecaprenyl-diphospho-N-acetylmuramoyl-(N-acetylglucosamine)-L-ala-D-glu-meso-2,6-diaminopimeloyl-D-ala-D-ala => ADP + H+ + phosphate + Undecaprenyl-diphospho-N-acetylmuramoyl-(N-acetylglucosamine)-L-alanyl-D-glutaminyl-meso-2,6-diaminopimeloyl-D-alanyl-D-alanine | cytosol | 6.3.1.2 | g.29867.CDS.2490 | -
Peptidoglycan subunit synthesis | Peptidoglycan polymer (n-1 subunits) + H+ + Undecaprenyl-diphospho-N-acetylmuramoyl-(N-acetylglucosamine)-L-ala-D-glu-meso-2,6-diaminopimeloyl-D-ala-D-ala => Peptidoglycan polymer (n subunits) + CO2 + Undecaprenyl diphosphate | cytosol | - | g.29867.CDS.2304 or g.29867.CDS.724 or g.29867.CDS.1217 | -
undecaprenyl-diphosphatase | H2O + Undecaprenyl diphosphate => H+ + phosphate + Undecaprenyl phosphate | cytosol | - | g.29867.CDS.277 | -
Teichoic acid glucose substituted export | Peptidoglycan polymer (n-1 subunits) + Prenol-45n teichoic acid-glucose substituted <=> glycerol teichoic acid (n=45), linked, glucose substituted + Undecaprenyl phosphate | cytosol | - | g.29867.CDS.107 and g.29867.CDS.207 | -
Teichoic acid unsubstituted export | Peptidoglycan polymer (n-1 subunits) + Prenol-45n teichoic acid <=> glycerol teichoic acid (n=45), linked, unsubstituted + Undecaprenyl phosphate | cytosol | - | g.29867.CDS.207 and g.29867.CDS.107 | -
Polyglycerol-phosphate alpha-glucosyltransferase | Prenol-45n teichoic acid + 45 UDPglucose <=> 45 H+ + Prenol-45n teichoic acid-glucose substituted + 45 UDP | cytosol | - | unknown gene | -
Ethanolamine ammonia-lyase | Ethanolamine => acetaldehyde + Ammonium | cytosol | 4.3.1.7 | g.29867.CDS.851 or g.29867.CDS.1003 | -
glucosamine-1-phosphate N-acetyltransferase | Acetyl-CoA + D-Glucosamine 1-phosphate => N-Acetyl-D-glucosamine 1-phosphate + CoA + H+ | cytosol | 2.3.1.157, 2.3.1.4 | 1139219.3.peg.1885 | -
glutamine synthetase (uaaAgld) | ATP + Ammonium + Undecaprenyl-diphospho-N-acetylmuramoyl-(N-acetylglucosamine)-L-alanyl-D-glutamyl-L-lysyl-D-alanyl-D-alanine => ADP + H+ + phosphate + Undecaprenyl-diphospho-N-acetylmuramoyl-(N-acetylglucosamine)-L-alanyl-D-glutaminyl-L-lysyl-D-alanyl-D-alanine | cytosol | 6.3.1.2 | g.29867.CDS.2490 | -
Hexadecanoyl(palmitoyl)-glycerol-3-phosphate O-acyltransferase | Glycerol 3-phosphate + fa6coa,Iso-C16:0 CoA Isohexadecanoyl-CoA <=> 1-hexadecanoyl-sn-glycerol 3-phosphate + CoA | cytosol | - | g.29867.CDS.1187 and g.29867.CDS.889 | -
isoheptadecanoyl-UDP-glucosyltransferase (monoglucosyl) | 1,2-Diisoheptadecanoyl-sn-glycerol + UDPglucose <=> H+ + Monoglucosyl-1,2 diisoheptadecanoylglycerol + UDP | cytosol | - | unknown gene | -
isoheptadecanoyl-UDP-glucosyltransferase (diglucosyl) | Monoglucosyl-1,2 diisoheptadecanoylglycerol + UDPglucose <=> Diglucosyl-1,2 diisoheptadecanoylglycerol + H+ + UDP | cytosol | - | unknown gene | -
isoheptadecanoyl-lipoteichoic acid synthesis (n=24), linked, unsubstituted | 24 CDPglycerol + Diglucosyl-1,2 diisoheptadecanoylglycerol <=> 24 CMP + 24 H+ + Isoheptadecanoyllipoteichoic acid (n=24), linked, unsubstituted | cytosol | - | g.29867.CDS.2624 or g.29867.CDS.2311 | -
Isoheptadecanoyl-lipoteichoic acid synthesis n=24 linked glucose substituted | Isoheptadecanoyllipoteichoic acid (n=24), linked, unsubstituted + 24 UDPglucose <=> 24 H+ + Isoheptadecanoyllipoteichoic acid (n=24), linked, glucose substituted + 24 UDP | cytosol | - | unknown gene | -
Isoheptadecanoyl-lipoteichoic acid synthesis n=24 unlinked D-alanine substituted | 24 D-alanine + 24 ATP + Isoheptadecanoyllipoteichoic acid (n=24), linked, unsubstituted => 24 AMP + 24 H2O + Isoheptadecanoyllipoteichoic acid (n=24), linked, D-alanine substituted + 24 Diphosphate | cytosol | - | g.29867.CDS.2532 | -
isoheptadecanoyl-lipoteichoic acid synthesis (n=24), linked, N-acetylglucosamine substituted | Isoheptadecanoyllipoteichoic acid (n=24), linked, unsubstituted + 24 UDP-N-acetyl-alpha-D-glucosamine(2-) <=> 24 H+ + Isoheptadecanoyllipoteichoic acid (n=24), linked, N-acetyl-D-glucosamine + 24 UDP | cytosol | - | g.29867.CDS.2061 | -
phosphoglucosamine mutase | D-Glucosamine 1-phosphate <=> D-Glucosamine 6-phosphate | cytosol | 5.4.2.10 | 1139219.3.peg.697 | -
Stearoyl-glycerol-3-phosphate O-acyltransferase | Glycerol 3-phosphate + Stearoyl-CoA (n-C18:0CoA) => 1-octadecanoyl-sn-glycerol 3-phosphate + CoA | cytosol | - | g.29867.CDS.1187 and g.29867.CDS.889 | -
Stearoyl-UDP-glucosyltransferase monoglucosyl | 1,2-Diacyl-sn-glycerol (dioctadecanoyl, n-C18:0) + UDPglucose => H+ + Monoglucosyl-1,2 distearoylglycerol + UDP | cytosol | - | unknown gene | -
Stearoyl-UDP-glucosyltransferase diglucosyl | Monoglucosyl-1,2 distearoylglycerol + UDPglucose => Diglucosyl-1,2 distearoylglycerol + H+ + UDP | cytosol | - | unknown gene | -
stearoyl-lipoteichoic acid synthesis (n=24), linked, unsubstituted | 24 CDPglycerol + Diglucosyl-1,2 distearoylglycerol <=> 24 CMP + 24 H+ + Stearoyllipoteichoic acid (n=24), linked, unsubstituted | cytosol | - | g.29867.CDS.2624 or g.29867.CDS.2311 | -
Stearoyl-lipoteichoic acsd synthesis n=24 linked glucose substituted | Stearoyllipoteichoic acid (n=24), linked, unsubstituted + 24 UDPglucose <=> 24 H+ + Stearoyllipoteichoic acid (n=24), linked, glucose substituted + 24 UDP | cytosol | - | unknown gene | -
Stearoyl-lipoteichoic acid synthesis n=24 unlinked D-alanine substituted | 24 D-alanine + 24 ATP + Stearoyllipoteichoic acid (n=24), linked, unsubstituted => 24 AMP + 24 H2O + 24 Diphosphate + Stearoyllipoteichoic acid (n=24), linked, D-alanine substituted | cytosol | - | g.29867.CDS.2532 | -
stearoyl-lipoteichoic acid synthesis (n=24), linked, N-acetylglucosamine substituted | Stearoyllipoteichoic acid (n=24), linked, unsubstituted + 24 UDP-N-acetyl-alpha-D-glucosamine(2-) <=> 24 H+ + Stearoyllipoteichoic acid (n=24), linked, N-acetyl-D-glucosamine + 24 UDP | cytosol | - | g.29867.CDS.2061 | -
Tetradecanoyl-CoA(myristoyl)-glycerol-3-phosphate O-acyltransferase | Glycerol 3-phosphate + Tetradecanoyl-CoA (n-C14:0CoA) <=> 1-tetradecanoyl-sn-glycerol 3-phosphate + CoA | cytosol | - | g.29867.CDS.1187 and g.29867.CDS.889 | -
DTDP-4-Dehydrorhamnose 3, 5-Epimerase | dTDP-4-dehydro-6-deoxy-alpha-D-glucose(2-) => dTDP-4-dehydro-6-deoxy-L-mannose(2-) | cytosol | 5.1.3.13 | g.29867.CDS.2373 | -
myristoyl-lipoteichoic acid synthesis (n=24), linked, unsubstituted | 24 CDPglycerol + Diglucosyl-1,2 dimyristoylglycerol <=> 24 CMP + 24 H+ + Myristoyllipoteichoic acid (n=24), linked, unsubstituted | cytosol | - | g.29867.CDS.2311 or g.29867.CDS.2624 | -
Myristoyl-lipoteichoic acid synthesis n=24 unlinked D-alanine substituted | 24 D-alanine + 24 ATP + Myristoyllipoteichoic acid (n=24), linked, unsubstituted => 24 AMP + 24 H2O + Myristoyllipoteichoic acid (n=24), linked, D-alanine substituted + 24 Diphosphate | cytosol | - | g.29867.CDS.2532 | -
myristoyl-lipoteichoic acid synthesis (n=24), linked, N-acetylglucosamine substituted | Myristoyllipoteichoic acid (n=24), linked, unsubstituted + 24 UDP-N-acetyl-alpha-D-glucosamine(2-) <=> 24 H+ + Myristoyllipoteichoic acid (n=24), linked, N-acetyl-D-glucosamine + 24 UDP | cytosol | - | g.29867.CDS.2061 | -
palmitoyl-lipoteichoic acid synthesis (n=24), linked, unsubstituted | 24 CDPglycerol + Diglucosyl-1,2 dipalmitoylglycerol <=> 24 CMP + 24 H+ + Palmitoyllipoteichoic acid (n=24), linked, unsubstituted | cytosol | - | g.29867.CDS.2311 or g.29867.CDS.2624 | -
Palmitoyl-lipoteichoic acid synthesis n=24 unlinked D-alanine substituted | 24 D-alanine + 24 ATP + Palmitoyllipoteichoic acid (n=24), linked, unsubstituted => 24 AMP + 24 H2O + Palmitoyllipoteichoic acid (n=24), linked, D-alanine substituted + 24 Diphosphate | cytosol | - | g.29867.CDS.2532 | -
palmitoyl-lipoteichoic acid synthesis (n=24), linked, N-acetylglucosamine substituted | Palmitoyllipoteichoic acid (n=24), linked, unsubstituted + 24 UDP-N-acetyl-alpha-D-glucosamine(2-) <=> 24 H+ + Palmitoyllipoteichoic acid (n=24), linked, N-acetyl-D-glucosamine + 24 UDP | cytosol | - | g.29867.CDS.2061 | -
anteisopentadecanoyl-lipoteichoic acid synthesis (n=24), linked, unsubstituted | 24 CDPglycerol + Diglucosyl-1,2 dianteisopentadecanoylglycerol <=> Anteisopentadecanoyllipoteichoic acid (n=24), linked, unsubstituted + 24 CMP + 24 H+ | cytosol | - | g.29867.CDS.2624 or g.29867.CDS.2311 | -
Anteisopentadecanoyl-lipoteichoic acid synthesis n=24 unlinked D-alanine substituted | Anteisopentadecanoyllipoteichoic acid (n=24), linked, unsubstituted + 24 D-alanine + 24 ATP => Anteisopentadecanoyllipoteichoic acid (n=24), linked, D-alanine substituted + 24 AMP + 24 H2O + 24 Diphosphate | cytosol | - | g.29867.CDS.2532 | -
anteisopentadecanoyl-lipoteichoic acid synthesis (n=24), linked, N-acetylglucosamine substituted | Anteisopentadecanoyllipoteichoic acid (n=24), linked, unsubstituted + 24 UDP-N-acetyl-alpha-D-glucosamine(2-) <=> Anteisopentadecanoyllipoteichoic acid (n=24), linked, N-acetyl-D-glucosamine + 24 H+ + 24 UDP | cytosol | - | g.29867.CDS.2061 | -
anteisoheptadecanoyl-lipoteichoic acid synthesis (n=24), linked, unsubstituted | 24 CDPglycerol + Diglucosyl-1,2 dianteisoheptadecanoylglycerol <=> Anteisoheptadecanoyllipoteichoic acid (n=24), linked, unsubstituted + 24 CMP + 24 H+ | cytosol | - | g.29867.CDS.2624 or g.29867.CDS.2311 | -
Anteisoheptadecanoyl-lipoteichoic acid synthesis n=24 linked glucose substituted | Anteisoheptadecanoyllipoteichoic acid (n=24), linked, unsubstituted + 24 UDPglucose <=> Anteisoheptadecanoyllipoteichoic acid (n=24), linked, glucose substituted + 24 H+ + 24 UDP | cytosol | - | unknown gene | -
Anteisoheptadecanoyl-lipoteichoic acid synthesis n=24 unlinked D-alanine substituted | Anteisoheptadecanoyllipoteichoic acid (n=24), linked, unsubstituted + 24 D-alanine + 24 ATP => Anteisoheptadecanoyllipoteichoic acid (n=24), linked, D-alanine substituted + 24 AMP + 24 H2O + 24 Diphosphate | cytosol | - | g.29867.CDS.2532 | -
anteisoheptadecanoyl-lipoteichoic acid synthesis (n=24), linked, N-acetylglucosamine substituted | Anteisoheptadecanoyllipoteichoic acid (n=24), linked, unsubstituted + 24 UDP-N-acetyl-alpha-D-glucosamine(2-) <=> Anteisoheptadecanoyllipoteichoic acid (n=24), linked, N-acetyl-D-glucosamine + 24 H+ + 24 UDP | cytosol | - | g.29867.CDS.2061 | -
isotetradecanoyl-lipoteichoic acid synthesis (n=24), linked, unsubstituted | 24 CDPglycerol + Diglucosyl-1,2 diisotetradecanoylglycerol <=> 24 CMP + 24 H+ + Isotetradecanoyllipoteichoic acid (n=24), linked, unsubstituted | cytosol | - | g.29867.CDS.2311 or g.29867.CDS.2624 | -
Isotetradecanoyl-lipoteichoic acid synthesis n=24 unlinked D-alanine substituted | 24 D-alanine + 24 ATP + Isotetradecanoyllipoteichoic acid (n=24), linked, unsubstituted => 24 AMP + 24 H2O + Isotetradecanoyllipoteichoic acid (n=24), linked, D-alanine substituted + 24 Diphosphate | cytosol | - | g.29867.CDS.2532 | -
isotetradecanoyl-lipoteichoic acid synthesis (n=24), linked, N-acetylglucosamine substituted | Isotetradecanoyllipoteichoic acid (n=24), linked, unsubstituted + 24 UDP-N-acetyl-alpha-D-glucosamine(2-) <=> 24 H+ + Isotetradecanoyllipoteichoic acid (n=24), linked, N-acetyl-D-glucosamine + 24 UDP | cytosol | - | g.29867.CDS.2061 | -
isopentadecanoyl-lipoteichoic acid synthesis (n=24), linked, unsubstituted | 24 CDPglycerol + Diglucosyl-1,2 diisopentadecanoylglycerol <=> 24 CMP + 24 H+ + Isopentadecanoyllipoteichoic acid (n=24), linked, unsubstituted | cytosol | - | g.29867.CDS.2624 or g.29867.CDS.2311 | -
Isopentadecanoyl-lipoteichoic acid synthesis n=24 unlinked D-alanine substituted | 24 D-alanine + 24 ATP + Isopentadecanoyllipoteichoic acid (n=24), linked, unsubstituted => 24 AMP + 24 H2O + Isopentadecanoyllipoteichoic acid (n=24), linked, D-alanine substituted + 24 Diphosphate | cytosol | - | g.29867.CDS.2532 | -
isopentadecanoyl-lipoteichoic acid synthesis (n=24), linked, N-acetylglucosamine substituted | Isopentadecanoyllipoteichoic acid (n=24), linked, unsubstituted + 24 UDP-N-acetyl-alpha-D-glucosamine(2-) <=> 24 H+ + Isopentadecanoyllipoteichoic acid (n=24), linked, N-acetyl-D-glucosamine + 24 UDP | cytosol | - | g.29867.CDS.2061 | -
isohexadecanoyl-lipoteichoic acid synthesis (n=24), linked, unsubstituted | 24 CDPglycerol + Diglucosyl-1,2 diisohexadecanoylglycerol <=> 24 CMP + 24 H+ + Isohexadecanoyllipoteichoic acid (n=24), linked, unsubstituted | cytosol | - | g.29867.CDS.2624 or g.29867.CDS.2311 | -
Isohexadecanoyl-lipoteichoic acid synthesis n=24 unlinked D-alanine substituted | 24 D-alanine + 24 ATP + Isohexadecanoyllipoteichoic acid (n=24), linked, unsubstituted => 24 AMP + 24 H2O + Isohexadecanoyllipoteichoic acid (n=24), linked, D-alanine substituted + 24 Diphosphate | cytosol | - | g.29867.CDS.2532 | -
isohexadecanoyl-lipoteichoic acid synthesis (n=24), linked, N-acetylglucosamine substituted | Isohexadecanoyllipoteichoic acid (n=24), linked, unsubstituted + 24 UDP-N-acetyl-alpha-D-glucosamine(2-) <=> 24 H+ + Isohexadecanoyllipoteichoic acid (n=24), linked, N-acetyl-D-glucosamine + 24 UDP | cytosol | - | g.29867.CDS.2061 | -
UDP-N-acetylenolpyruvoylglucosamine reductase | H+ + NADPH + UDP-N-acetyl-3-O-(1-carboxyvinyl)-D-glucosamine => NADP+ + UDP-N-acetylmuramate | cytosol | 1.3.1.98 | g.29867.CDS.1230 | -
UDP-N-acetylmuramoyl-L-alanine synthetase | L-alanine + ATP + UDP-N-acetylmuramate => ADP + H+ + phosphate + UDP-N-acetylmuramoyl-L-alanine | cytosol | 6.3.2.8 | g.29867.CDS.358 | -
UDP-N-acetylmuramoyl-L-alanyl-D-glutamate synthetase | ATP + D-Glutamate + UDP-N-acetylmuramoyl-L-alanine => ADP + H+ + phosphate + UDP-N-acetylmuramoyl-L-alanyl-D-glutamate | cytosol | 6.3.2.9 | g.29867.CDS.2121 | -
UDP-N-acetylmuramoyl-L-alanyl-D-glutamyl-meso-2,6-diaminopimelate synthetase | meso-2,6-Diaminoheptanedioate + ATP + UDP-N-acetylmuramoyl-L-alanyl-D-glutamate => ADP + H+ + phosphate + UDP-N-acetylmuramoyl-L-alanyl-D-gamma-glutamyl-meso-2,6-diaminopimelate | cytosol | 6.3.2.13 | unknown gene | -
UDP-N-acetylmuramoyl-L-alanyl-D-glutamyl-meso-2,6-diaminopimeloyl-D-alanyl-D-alanine synthetase | D-Alanyl-D-alanine + ATP + UDP-N-acetylmuramoyl-L-alanyl-D-gamma-glutamyl-meso-2,6-diaminopimelate => ADP + H+ + phosphate + UDP-N-acetylmuramoyl-L-alanyl-D-glutamyl-meso-2,6-diaminopimeloyl-D-alanyl-D-alanine | cytosol | 6.3.2.10 | g.29867.CDS.1256 | -
Undecaprenyl diphosphate synthase | Farnesyl diphosphate + 8 Isopentenyl diphosphate => 8 Diphosphate + Undecaprenyl diphosphate | cytosol | 2.5.1, 2.5.1.31, 2.5.1. | unknown gene | -
URFGTT | 2-Octaprenyl-6-methoxy-1,4-benzoquinone + S-Adenosyl-L-methionine => 2-Octaprenyl-3-methyl-6-methoxy-1,4-benzoquinone + S-Adenosyl-L-homocysteine + H+ | cytosol | 2.1.1.163, 2.1.1.201 | g.29867.CDS.1342 | -

Genes: g.29867.CDS.2061, g.29867.CDS.2532, g.29867.CDS.2282, g.29867.CDS.2133, g.29867.CDS.2643, g.29867.CDS.2097, g.29867.CDS.2230, g.29867.CDS.2624, g.29867.CDS.2311, g.29867.CDS.851, g.29867.CDS.1003, 1139219.3.peg.1885, g.29867.CDS.2490, g.29867.CDS.1187, g.29867.CDS.889, g.29867.CDS.2304, g.29867.CDS.724, g.29867.CDS.1217, 1139219.3.peg.697, g.29867.CDS.2373, g.29867.CDS.107, g.29867.CDS.207, g.29867.CDS.2021, g.29867.CDS.2121, g.29867.CDS.358, g.29867.CDS.1230, g.29867.CDS.277, g.29867.CDS.1256, g.29867.CDS.1342